Pentose phosphate pathway in Klebsiella pneumoniae VAKPC252
Subsystem of AGORA2 Klebsiella pneumoniae VAKPC252, a genome-scale metabolic model of Klebsiella pneumoniae VAKPC252, version 2.01. It holds 31 reactions and 76 genes.
Reactions are grouped by the subsystem they have in other AGORA2 strains.

reaction | equation | compartment | EC | gene rule | PMID
Deoxyribokinase | ATP + 2-deoxy-D-ribose → 2-deoxy-D-ribose 5-phosphate(2-) + ADP + H+ | cytoplasm | 2.7.1.15 | HK40_RS21735 or HK40_RS23580 or WP_004153884.1 or WP_002886941.1 or WP_002882537.1 or HK40_RS17980 or HK40_RS16095 | -
2-Deoxy-D-ribose-5-phosphate acetaldehyde-lyase | 2-deoxy-D-ribose 5-phosphate(2-) ⇌ Acetaldehyde + Glyceraldehyde 3-phosphate | cytoplasm | 4.1.2.4 | HK40_RS23710 or HK40_RS18425 | -
Transaldolase | Glyceraldehyde 3-phosphate + Sedoheptulose 7-phosphate ⇌ D-Erythrose 4-phosphate + D-Fructose 6-phosphate | cytoplasm | 2.2.1.2 | HK40_RS20080 or WP_002913732.1 or HK40_RS18565 or HK40_RS02360 or WP_002887897.1 or WP_002915043.1 or WP_004151180.1 | -
Sedoheptulose 1,7-bisphosphate D-glyceraldehyde-3-phosphate-lyase | Sedoheptulose 1,7-bisphosphate ⇌ Dihydroxyacetone phosphate + D-Erythrose 4-phosphate | cytoplasm | 4.1.2.13 | HK40_RS09910 or HK40_RS16100 or HK40_RS06630 | -
Transketolase | D-Erythrose 4-phosphate + D-xylulose 5-phosphate(2-) ⇌ D-Fructose 6-phosphate + Glyceraldehyde 3-phosphate | cytoplasm | 2.2.1.1 | WP_002916513.1 or WP_002895753.1 or WP_002893603.1 or HK40_RS09895 or WP_002895757.1 or WP_002893604.1 or WP_002913734.1 or HK40_RS02355 or HK40_RS06890 or HK40_RS11335 or HK40_RS11330 or HK40_RS06885 | -
D-xylulose-5-phosphate:thiamin diphosphate glycolaldehydetransferase | H+ + Thiamine diphosphate + D-xylulose 5-phosphate(2-) ⇌ alpha,beta-Dihydroxyethyl-ThDP + Glyceraldehyde 3-phosphate | cytoplasm | - | WP_002891360.1 | -
Transketolase | alpha-D-Ribose 5-phosphate + D-xylulose 5-phosphate(2-) ⇌ Glyceraldehyde 3-phosphate + Sedoheptulose 7-phosphate | cytoplasm | 2.2.1.1 | WP_002895753.1 or WP_002916513.1 or WP_002893603.1 or WP_002895757.1 or HK40_RS09895 or WP_002893604.1 or WP_002913734.1 or HK40_RS02355 or HK40_RS11335 or HK40_RS06890 or HK40_RS11330 or HK40_RS06885 | -
ATPSedoheptulose 7-phosphate 1-phosphotransferase | ATP + Sedoheptulose 7-phosphate → ADP + H+ + Sedoheptulose 1,7-bisphosphate | cytoplasm | 2.7.1.11 | HK40_RS20315 or HK40_RS20165 | -
2-Deoxy-D-Ribose 1-Phosphate 1, 5-Phosphomutase Ec:5.4.2.7 | 2-Deoxy-D-ribose 1-phosphate ⇌ 2-deoxy-D-ribose 5-phosphate(2-) | cytoplasm | 5.4.2.7 | HK40_RS18435 or WP_004151380.1 or HK40_RS20835 | -
D-Glucono-1,5-lactone lactonohydrolase | Gluconolactone + H2O ⇌ D-gluconate + H+ | cytoplasm | 3.1.1.17 | WP_002914112.1 | -
gluconate 2-dehydrogenase (acceptor) | FAD + D-gluconate → 2-Dehydro-D-gluconate + FADH2 | cytoplasm | 1.1.99.3 | HK40_RS01510 or HK40_RS01515 or HK40_RS01505 | -
D-gluconate:NAPD oxidoreductase | D-gluconate + NADP+ ⇌ 2-Dehydro-D-gluconate + H+ + NADPH | cytoplasm | 1.1.1.215 | WP_002908287.1 or WP_002908285.1 | -
Gluconate dehydratase | D-gluconate → 2-Dehydro-3-deoxy-D-gluconate + H2O | cytoplasm | 4.2.1.39 | WP_002917960.1 | -
gluconokinase | ATP + D-gluconate → 6-Phospho-D-gluconate + ADP + H+ | cytoplasm | 2.7.1.12 | WP_002920775.1 or HK40_RS05900 or HK40_RS05900 or WP_002920775.1 | -
6-phosphogluconate dehydratase | 6-Phospho-D-gluconate → 2-Dehydro-3-deoxy-D-gluconate 6-phosphate + H2O | cytoplasm | 4.2.1.12 | HK40_RS07890 or WP_002911425.1 | -
2-dehydro-3-deoxy-phosphogluconate aldolase | 2-Dehydro-3-deoxy-D-gluconate 6-phosphate → Glyceraldehyde 3-phosphate + Pyruvate | cytoplasm | 4.1.2.14 | - | -
Phosphogluconate Dehydrogenase | 6-Phospho-D-gluconate + NADP+ → CO2 + NADPH + D-ribulose 5-phosphate(2-) | cytoplasm | 1.1.1.351, 1.1.1.44 | HK40_RS11790 | -
Ribulose 5-Phosphate 3-Epimerase | D-ribulose 5-phosphate(2-) ⇌ D-xylulose 5-phosphate(2-) | cytoplasm | 5.1.3.1 | HK40_RS10810 or HK40_RS14275 or WP_002920259.1 or HK40_RS23720 or HK40_RS11810 or WP_004152484.1 | -
Ribose-5-Phosphate Isomerase | alpha-D-Ribose 5-phosphate ⇌ D-ribulose 5-phosphate(2-) | cytoplasm | 5.3.1.6 | HK40_RS09935 or WP_002916495.1 | -
phosphogluconate dehydrogenase, NAD-dependent | 6-Phospho-D-gluconate + NAD+ → CO2 + NADH + D-ribulose 5-phosphate(2-) | cytoplasm | - | HK40_RS11790 | -
beta-D-Glucose-6-phosphateNADP+ 1-oxoreductase | beta-D-glucose 6-phosphate + NADP+ ⇌ 6-phospho-D-glucono-1,5-lactone + H+ + NADPH | cytoplasm | 1.1.1.49 | HK40_RS07895 or WP_002911427.1 | -
6-Phosphogluconolactonase | 6-phospho-D-glucono-1,5-lactone + H2O → 6-Phospho-D-gluconate + H+ | cytoplasm | 3.1.1.31 | WP_002895166.1 or WP_002886900.1 or HK40_RS01645 | -
glucose 6-phosphate dehydrogenase | D-Glucose 6-phosphate + NADP+ → 6-phospho-D-glucono-1,5-lactone + H+ + NADPH | cytoplasm | - | HK40_RS07895 or WP_002911427.1 | -
Glucose dehydrogenase (ubiquinone-8 as acceptor), periplasmatic | D-glucose [periplasm] + H2O [periplasm] + Ubiquinone-8 [cytoplasm] → D-gluconate [periplasm] + H+ [periplasm] + Ubiquinol-8 [cytoplasm] | several | - | - | -
ATP:Sedoheptulose 1-Phosphotransferase | Sedoheptulose + ATP ⇌ Sedoheptulose 1-phosphate + ADP + H+ | cytoplasm | 2.7.1.3 | HK40_RS18190 | -
Phosphopentomutase | alpha-D-Ribose 1-phosphate ⇌ alpha-D-Ribose 5-phosphate | cytoplasm | 5.4.2.-, 5.4.2.2, 5.4.2.7 | HK40_RS18435 or WP_004151380.1 or HK40_RS20835 | -
Phosphoribosylpyrophosphate Synthetase | ATP + alpha-D-Ribose 5-phosphate ⇌ AMP + H+ + 5-Phospho-alpha-D-ribose 1-diphosphate | cytoplasm | 2.7.6.1 | HK40_RS11600 or WP_002910407.1 or WP_002915217.1 | -
Ribokinase | ATP + D-ribose → ADP + H+ + alpha-D-Ribose 5-phosphate | cytoplasm | 2.7.1.15 | WP_004153884.1 or WP_002886941.1 or HK40_RS21735 or HK40_RS23580 or HK40_RS16095 or HK40_RS17980 or WP_002882537.1 | -
D-Ribulokinase | ATP + D-ribulose → ADP + H+ + D-ribulose 5-phosphate(2-) | cytoplasm | 2.7.1.47 | HK40_RS18845 or WP_002888368.1 or WP_002912697.1 or HK40_RS06640 or HK40_RS06620 or WP_004151131.1 | -
L-ribulokinase (L-ribulose) | ATP + L-Ribulose → ADP + H+ + L-Ribulose 5-phosphate | cytoplasm | 2.7.1.16 | WP_002912697.1 or HK40_RS18845 or WP_002888368.1 | -
Xylulokinase | ATP + D-xylulose → ADP + H+ + D-xylulose 5-phosphate(2-) | cytoplasm | 2.7.1.17 | HK40_RS06665 or HK40_RS23705 or HK40_RS02900 or HK40_RS24825 | -